One subsystem of Path2Models BMID000000140395, a genome-scale metabolic model of Xylanimonas cellulosilytica (strain DSM 15894 / CECT 5975 / LMG 20990 / XIL07): 16 reactions and 24 genes.
The model assigns no subsystems; reactions are grouped by the KEGG pathway of their KEGG reaction, so a group may be only a fragment of its pathway. Arrows are two-way because the pipeline did not curate directions.

1. succinyl-CoA:acetoacetate CoA-transferase, EC 2.8.3.5
   acetoacetate + succinyl-CoA(5-) <-> acetoacetyl-CoA(4-) + succinate(2-)  (intracellular)
   Genes: Xcel_2105 or Xcel_2106

2. Acetyl-CoA:acetyl-CoA C-acetyltransferase, EC 2.3.1.16, 2.3.1.9
   CoA + acetoacetyl-CoA(4-) <-> 2 acetyl-CoA(4-)  (intracellular)
   Genes: Xcel_2107 or Xcel_3073 or Xcel_3113

3. acetyl-CoA:propanoyl-CoA 2-C-acetyltransferase, EC 2.3.1.16, 2.3.1.9
   CoA + 2-methylacetoacetyl-CoA(4-) <-> acetyl-CoA(4-) + propionyl-CoA(4-)  (intracellular)
   Genes: Xcel_1892

4. Propanoyl-CoA:carbon-dioxide ligase (ADP-forming), EC 6.4.1.3
   H(+) + (S)-methylmalonyl-CoA(5-) + ADP + phosphate <-> ATP + bicarbonate + propionyl-CoA(4-)  (intracellular)
   Genes: Xcel_1021

5. 3-Methylcrotonoyl-CoA:carbon-dioxide ligase (ADP-forming), EC 6.4.1.4
   H(+) + ADP + phosphate + 3-methylglutaconyl-CoA <-> ATP + 3-methylbut-2-enoyl-CoA + bicarbonate  (intracellular)
   Genes: Xcel_2100

6. L-Isoleucine:oxygen oxidoreductase (deaminating), EC 1.4.3.2
   H2O + L-isoleucine zwitterion + dioxygen <-> NH4(+) + hydrogen peroxide + (S)-3-methyl-2-oxovalerate  (intracellular)
   Genes: Xcel_1875 or Xcel_2382

7. L-Isoleucine:2-oxoglutarate aminotransferase, EC 2.6.1.42, 2.6.1.67
   2-oxoglutarate + L-isoleucine zwitterion <-> (S)-3-methyl-2-oxovalerate + L-glutamate  (intracellular)
   Genes: Xcel_1875 or Xcel_2382 or MetaCyc_GHA2_2428_MONOMER

8. R07603, EC 1.2.4.4
   2 H(+) + (S)-3-methyl-2-oxovalerate + Thiamine diphosphate <-> CO(2) + 2-Methyl-1-hydroxybutyl-TPP  (intracellular)
   Genes: Xcel_1007 or Xcel_1076 or Xcel_2352

9. R07604, EC 1.2.4.4
   H(+) + [Dihydrolipoyllysine-residue (2-methylpropanoyl)transferase] S-(2-methylbutanoyl)dihydrolipoyllysine + Thiamine diphosphate <-> 2-Methyl-1-hydroxybutyl-TPP + Enzyme N6-(lipoyl)lysine  (intracellular)
   Genes: Xcel_1007 or Xcel_1076 or Xcel_2352

10. enzyme N6-(dihydrolipoyl)lysine:NAD+ oxidoreductase, EC 1.8.1.4
   H(+) + NADH(2-) + Enzyme N6-(lipoyl)lysine <-> dihydrolipoylprotein + NAD(+)  (intracellular)
   Genes: Xcel_1007 or Xcel_1076 or Xcel_2352 or Xcel_2030 or Xcel_2487 or Xcel_2097 or Xcel_2098 or Xcel_2099 or Xcel_2132 or Xcel_3221 or Xcel_3222 or Xcel_3223

11. (S)-2-methylbutanoyl-CoA:enzyme N6-(dihydrolipoyl)lysine S-(2-methylbutanoyl)transferase, EC 2.3.1.168
   dihydrolipoylprotein + 2-methylbutanoyl-CoA <-> CoA + [Dihydrolipoyllysine-residue (2-methylpropanoyl)transferase] S-(2-methylbutanoyl)dihydrolipoyllysine  (intracellular)
   Genes: Xcel_1007 or Xcel_1076 or Xcel_2352

12. (S)-Methylmalonate semialdehyde:NAD+ oxidoreductase, EC 1.2.1.3
   H2O + NAD(+) + (S)-methylmalonate semialdehyde <-> 2 H(+) + NADH(2-) + methylmalonate(2-)  (intracellular)
   Genes: Xcel_0913

13. L-leucine:NAD+ oxidoreductase (deaminating), EC 1.4.1.9
   H(+) + NADH(2-) + NH4(+) + 4-methyl-2-oxopentanoate <-> L-leucine zwitterion + H2O + NAD(+)  (intracellular)
   Genes: Xcel_1875 or Xcel_2382

14. L-Leucine:2-oxoglutarate aminotransferase, EC 2.6.1.42, 2.6.1.6, 2.6.1.67
   4-methyl-2-oxopentanoate + L-glutamate <-> L-leucine zwitterion + 2-oxoglutarate  (intracellular)
   Genes: Xcel_1875 or Xcel_2382 or MetaCyc_GHA2_2428_MONOMER

15. L-Valine:2-oxoglutarate aminotransferase, EC 2.6.1.42, 2.6.1.6
   3-methyl-2-oxobutanoate + L-glutamate <-> L-valine zwitterion + 2-oxoglutarate  (intracellular)
   Genes: Xcel_1875 or Xcel_2382 or MetaCyc_GHA2_2428_MONOMER

16. L-Valine:NAD+ oxidoreductase(deaminating), EC 1.4.1.23, 1.4.1.9
   H(+) + NADH(2-) + NH4(+) + 3-methyl-2-oxobutanoate <-> L-valine zwitterion + H2O + NAD(+)  (intracellular)
   Genes: Xcel_1875 or Xcel_2382

Genes: Xcel_1007, Xcel_1076, Xcel_2352, Xcel_2030, Xcel_2487, Xcel_2097, Xcel_2098, Xcel_2099, Xcel_2132, Xcel_3221, Xcel_3222, Xcel_3223, Xcel_2107, Xcel_3073, Xcel_3113, Xcel_2105, Xcel_2106, Xcel_2100, Xcel_1875, Xcel_2382, MetaCyc_GHA2_2428_MONOMER, Xcel_1892, Xcel_1021, Xcel_0913

Subsystem: Valine, leucine and isoleucine degradation